One subsystem of Path2Models BMID000000140694, a genome-scale metabolic model of Gemmatimonas aurantiaca (strain T-27 / DSM 14586 / JCM 11422 / NBRC 100505): 30 reactions and 43 genes.
The model assigns no subsystems; reactions are grouped by the KEGG pathway of their KEGG reaction, so a group may be only a fragment of its pathway. Arrows are two-way because the pipeline did not curate directions.

1. L-serine hydro-lyase [adding 1-C-(indol-3-yl)glycerol 3-phosphate; L-tryptophan and glyceraldehyde-3-phosphate-forming], EC 4.2.1.20
   H2O + D-glyceraldehyde 3-phosphate + L-tryptophan zwitterion <=> L-serine + (1S,2R)-1-C-(indol-3-yl)glycerol 3-phosphate(2-)  (intracellular)
   Genes: GAU_1720 or GAU_1723 or MetaCyc_GI3W_1751_MONOMER or MetaCyc_GI3W_1754_MONOMER
   KEGG R02722

2. (1S,2R)-1-C-(indol-3-yl)glycerol 3-phosphate D-glyceraldehyde-3-phosphate-lyase, EC 4.1.2.8, 4.2.1.20
   indole + D-glyceraldehyde 3-phosphate <=> (1S,2R)-1-C-(indol-3-yl)glycerol 3-phosphate(2-)  (intracellular)
   Genes: GAU_1720 or MetaCyc_GI3W_1751_MONOMER or MetaCyc_GI3W_1754_MONOMER
   KEGG R02340

3. 1-(2-Carboxyphenylamino)-1-deoxy-D-ribulose-5-phosphate carboxy-lyase(cyclizing), EC 4.1.1.48
   H(+) + 1-(2-carboxylatophenylamino)-1-deoxy-D-ribulose 5-phosphate(3-) <=> CO(2) + H2O + (1S,2R)-1-C-(indol-3-yl)glycerol 3-phosphate(2-)  (intracellular)
   Genes: GAU_1725 or MetaCyc_GI3W_1756_MONOMER
   KEGG R03508

4. prephenate hydro-lyase (decarboxylating; phenylpyruvate-forming), EC 1.3.1.12, 4.2.1.51, 4.2.1.91
   H(+) + prephenate <=> CO(2) + H2O + keto-phenylpyruvate  (intracellular)
   Genes: GAU_3846 or MetaCyc_GI3W_3899_MONOMER
   KEGG R01373

5. L-arogenate hydro-lyase (decarboxylating; L-phenylalanine-forming), EC 4.2.1.51, 4.2.1.91
   H(+) + L-arogenate(1-) <=> CO(2) + H2O + L-phenylalanine  (intracellular)
   Genes: GAU_3846
   KEGG R00691

6. Prephenate:NAD+ oxidoreductase(decarboxylating), EC 1.3.1.12, 1.3.1.43, 1.3.1.52
   prephenate + NAD(+) <=> NADH(2-) + CO(2) + 3-(4-hydroxyphenyl)pyruvate  (intracellular)
   Genes: GAU_1460 or MetaCyc_GI3W_1480_MONOMER
   KEGG R01728

7. L-tyrosine:2-oxoglutarate aminotransferase, EC 2.6.1.1, 2.6.1.5, 2.6.1.57, 2.6.1.9
   2-oxoglutarate + L-tyrosine zwitterion <=> 3-(4-hydroxyphenyl)pyruvate + L-glutamate  (intracellular)
   Genes: GAU_0770 or GAU_0491 or GAU_3800 or GAU_0051
   KEGG R00734

8. Prephenate:NADP+ oxidoreductase(decarboxylating), EC 1.3.1.13, 1.3.1.43
   CO(2) + 3-(4-hydroxyphenyl)pyruvate + NADPH <=> NADP(+) + prephenate  (intracellular)
   Genes: GAU_1460
   KEGG R01730

9. Shikimate:NADP+ 3-oxidoreductase, EC 1.1.1.25, 1.1.1.282
   H(+) + NADPH + 3-Dehydroshikimate <=> NADP(+) + shikimate  (intracellular)
   Genes: GAU_1681 or MetaCyc_GI3W_1710_MONOMER
   KEGG R02413

10. ATP:shikimate 3-phosphotransferase, EC 2.7.1.71
   H(+) + 3-phosphoshikimate + ADP <=> ATP + shikimate  (intracellular)
   Genes: GAU_2511 or MetaCyc_GI3W_2562_MONOMER
   KEGG R02412

11. Shikimate:pyrroloquinoline-quinone 3-oxidoreductase, EC 1.1.5.8, 1.1.99.25
   3-Dehydroshikimate + pyrroloquinoline quinol(3-) <=> pyrroloquinoline quinone + shikimate  (intracellular)
   Genes: GAU_1681
   KEGG R02415

12. shikimate:NAD+ 3-oxidoreductase, EC 1.1.1.-, 1.1.1.25, 1.1.1.282
   H(+) + NADH(2-) + 3-Dehydroshikimate <=> shikimate + NAD(+)  (intracellular)
   Genes: GAU_1681
   KEGG R06847

13. L-phenylalanine:NAD+ oxidoreductase (deaminating), EC 1.4.1.20, 1.4.1.9
   H2O + NAD(+) + L-phenylalanine <=> H(+) + NADH(2-) + NH4(+) + keto-phenylpyruvate  (intracellular)
   Genes: GAU_0051 or GAU_0491 or GAU_0770 or GAU_3800
   KEGG R00688

14. chorismate pyruvate-lyase (amino-accepting; anthranilate-forming), EC 4.1.3.27
   H(+) + anthranilate + H2O + pyruvate <=> NH4(+) + chorismate(2-)  (intracellular)
   Genes: GAU_1628 or GAU_2416
   KEGG R00985

15. 5-O-(1-Carboxyvinyl)-3-phosphoshikimate phosphate-lyase (chorismate-forming), EC 4.2.3.5
   chorismate(2-) + phosphate <=> 5-O-(1-carboxylatovinyl)-3-phosphonatoshikimate  (intracellular)
   Genes: GAU_2512 or MetaCyc_GI3W_2563_MONOMER
   KEGG R01714

16. Phosphoenolpyruvate:3-phosphoshikimate 5-O-(1-carboxyvinyl)-transferase, EC 2.5.1.19
   3-phosphoshikimate + phosphoenolpyruvate <=> 5-O-(1-carboxylatovinyl)-3-phosphonatoshikimate + phosphate  (intracellular)
   Genes: GAU_1790 or MetaCyc_GI3W_1822_MONOMER
   KEGG R03460

17. Chorismate pyruvate-lyase (amino-accepting), EC 4.1.3.27
   H(+) + anthranilate + pyruvate + L-glutamate <=> chorismate(2-) + L-glutamine zwitterion  (intracellular)
   Genes: GAU_1628 or GAU_2416 or MetaCyc_GI3W_2467_MONOMER
   KEGG R00986

18. Chorismate pyruvatemutase, EC 5.4.99.5
   chorismate(2-) <=> prephenate  (intracellular)
   Genes: GAU_1460 or MetaCyc_GI3W_3897_MONOMER
   KEGG R01715

19. L-arogenate:2-oxoglutarate aminotransferase, EC 2.6.1.57, 2.6.1.78
   oxaloacetate + L-arogenate(1-) <=> L-aspartate(1-) + prephenate  (intracellular)
   Genes: GAU_0051
   KEGG R01731

20. L-Phenylalanine:oxygen oxidoreductase (deaminating), EC 1.4.3.2
   H2O + dioxygen + L-phenylalanine <=> NH4(+) + keto-phenylpyruvate + hydrogen peroxide  (intracellular)
   Genes: GAU_0051 or GAU_0491 or GAU_0770 or GAU_3800
   KEGG R00689

21. L-Tyrosine:oxygen oxidoreductase (deaminating), EC 1.4.3.2
   H(+) + H2O + dioxygen + L-tyrosine zwitterion <=> H(+) + NH4(+) + 3-(4-hydroxyphenyl)pyruvate + hydrogen peroxide  (intracellular)
   Genes: GAU_0051 or GAU_0491 or GAU_0770 or GAU_3800
   KEGG R00729

22. L-tyrosine:pyruvate aminotransferase, EC 2.6.1.58
   pyruvate + L-tyrosine zwitterion <=> 3-(4-hydroxyphenyl)pyruvate + L-alanine zwitterion  (intracellular)
   Genes: GAU_0051 or GAU_0491 or GAU_0770 or GAU_3800
   KEGG R09254

23. L-phenylalanine:pyruvate aminotransferase, EC 2.6.1.58
   pyruvate + L-phenylalanine <=> keto-phenylpyruvate + L-alanine zwitterion  (intracellular)
   Genes: GAU_0051 or GAU_0491 or GAU_0770 or GAU_3800
   KEGG R00692

24. L-Phenylalanine:2-oxoglutarate aminotransferase, EC 2.6.1.1, 2.6.1.24, 2.6.1.42, 2.6.1.5, 2.6.1.57, 2.6.1.58, 2.6.1.60, 2.6.1.7, 2.6.1.9
   2-oxoglutarate + L-phenylalanine <=> keto-phenylpyruvate + L-glutamate  (intracellular)
   Genes: GAU_0051 or GAU_0491 or GAU_3800 or GAU_0770 or MetaCyc_GI3W_3765_MONOMER or MetaCyc_GI3W_778_MONOMER
   KEGG R00694

25. L-serine hydro-lyase (adding indole; L-tryptophan-forming), EC 4.2.1.122, 4.2.1.20
   H2O + L-tryptophan zwitterion <=> indole + L-serine  (intracellular)
   Genes: GAU_1723 or GAU_1720 or MetaCyc_GI3W_1751_MONOMER or MetaCyc_GI3W_1754_MONOMER
   KEGG R00674

26. Phosphoenolpyruvate:D-erythrose-4-phosphate C-(1-carboxyvinyl)transferase (phosphate hydrolysing, 2-carboxy-2-oxoethyl-forming), EC 2.5.1.54, 4.1.2.15
   H2O + D-erythrose 4-phosphate(2-) + phosphoenolpyruvate <=> 7-phospho-2-dehydro-3-deoxy-D-arabino-heptonate + phosphate  (intracellular)
   Genes: GAU_1191 or GAU_3216 or GAU_3845 or MetaCyc_GI3W_1204_MONOMER or MetaCyc_GI3W_3269_MONOMER or MetaCyc_GI3W_3898_MONOMER
   KEGG R01826

27. 2-Dehydro-3-deoxy-D-arabino-heptonate 7-phosphate phosphate-lyase (cyclyzing), EC 4.2.3.4, 4.6.1.3
   (-)-3-dehydroquinate + phosphate <=> 7-phospho-2-dehydro-3-deoxy-D-arabino-heptonate  (intracellular)
   Genes: GAU_0603 or MetaCyc_GI3W_605_MONOMER
   KEGG R03083

28. N-(5-Phospho-D-ribosyl)anthranilate:pyrophosphate phosphoribosyl-transferase, EC 2.4.2.18
   anthranilate + 5-phosphoribosyl diphosphate <=> diphosphate(3-) + N-(5-phosphonato-beta-D-ribosyl)anthranilate  (intracellular)
   Genes: GAU_1727 or MetaCyc_GI3W_1657_MONOMER or MetaCyc_GI3W_1758_MONOMER
   KEGG R01073

29. N-(5-Phospho-beta-D-ribosyl)anthranilate ketol-isomerase, EC 5.3.1.24
   N-(5-phosphonato-beta-D-ribosyl)anthranilate <=> 1-(2-carboxylatophenylamino)-1-deoxy-D-ribulose 5-phosphate(3-)  (intracellular)
   Genes: GAU_1724 or MetaCyc_GI3W_1755_MONOMER
   KEGG R03509

30. 3-Dehydroquinate hydro-lyase, EC 4.2.1.10
   H2O + 3-Dehydroshikimate <=> (-)-3-dehydroquinate  (intracellular)
   Genes: GAU_1927 or MetaCyc_GI3W_1963_MONOMER
   KEGG R03084

Subsystem: Phenylalanine, tyrosine and tryptophan biosynthesis